# Lipoic acid metabolism - Vibrio coralliilyticus OCN014
KEGG pathway vct00785
Organism: Vibrio coralliilyticus OCN014 (Prokaryotes > Bacteria > other Gammaproteobacteria > Vibrio)
Projected from a reference pathway through KEGG orthologs, so not all of it need apply to this organism.
Only part of this genome's gene assignments is listed here.
Class: Metabolism > Metabolism of cofactors and vitamins

## Pyruvate oxidation, pyruvate => acetyl-CoA (module M00307, complete in this genome)
1) Pyruvate + Thiamin diphosphate => 2-(alpha-Hydroxyethyl)thiamine diphosphate. Pyruvate + Thiamin diphosphate <=> 2-(alpha-Hydroxyethyl)thiamine diphosphate + CO2 (R00014, EC 1.2.4.1). Catalysed by pyruvate dehydrogenase E1 component: aceE (JV59_01475).
2) 2-(alpha-Hydroxyethyl)thiamine diphosphate + Enzyme N6-(lipoyl)lysine <=> [Dihydrolipoyllysine-residue acetyltransferase] S-acetyldihydrolipoyllysine + Thiamin diphosphate (R03270, EC 1.2.4.1). Catalysed by pyruvate dehydrogenase E1 component: aceE.
3) [Dihydrolipoyllysine-residue acetyltransferase] S-acetyldihydrolipoyllysine => Acetyl-CoA + Enzyme N6-(dihydrolipoyl)lysine. Acetyl-CoA + Enzyme N6-(dihydrolipoyl)lysine <=> CoA + [Dihydrolipoyllysine-residue acetyltransferase] S-acetyldihydrolipoyllysine (R02569, EC 2.3.1.12). Catalysed by pyruvate dehydrogenase E2 component (dihydrolipoyllysine-residue acetyltransferase): aceF (JV59_01480).
  Alternative to steps 1-3: Pyruvate => Acetyl-CoA. Pyruvate + CoA + NAD+ <=> Acetyl-CoA + CO2 + NADH + H+ (R00209, EC 1.2.1.104). Catalysed by pyruvate dehydrogenase E1 component: aceE; dihydrolipoyl dehydrogenase: JV59_00040, JV59_01485; pyruvate dehydrogenase E2 component (dihydrolipoyllysine-residue acetyltransferase): aceF.
4) Enzyme N6-(dihydrolipoyl)lysine <=> Enzyme N6-(lipoyl)lysine. Enzyme N6-(dihydrolipoyl)lysine + NAD+ <=> Enzyme N6-(lipoyl)lysine + NADH + H+ (R07618, EC 1.8.1.4). Catalysed by dihydrolipoyl dehydrogenase: JV59_00040, JV59_01485.

## Glycine cleavage system (module M00621, partly present)
1) Glycine + Lipoylprotein => [Protein]-S8-aminomethyldihydrolipoyllysine + CO2. Reaction R03425.
2) [Protein]-S8-aminomethyldihydrolipoyllysine + Tetrahydrofolate <=> Dihydrolipoylprotein + 5,10-Methylenetetrahydrofolate + Ammonia (R04125, EC 2.1.2.10). Catalysed by glycine cleavage system T protein (aminomethyltransferase): gcvT (JV59_21120).
3) Dihydrolipoylprotein <=> Lipoylprotein. Dihydrolipoylprotein + NAD+ <=> Lipoylprotein + NADH + H+ (R03815, EC 1.8.1.4). Catalysed by dihydrolipoyl dehydrogenase: JV59_00040, JV59_01485.
4) From the substrate of step 2: Glycine + Tetrahydrofolate => Ammonia + 5,10-Methylenetetrahydrofolate. Glycine + Tetrahydrofolate + NAD+ <=> 5,10-Methylenetetrahydrofolate + Ammonia + CO2 + NADH + H+ (R01221, EC 1.4.1.27). Catalysed by dihydrolipoyl dehydrogenase: JV59_00040, JV59_01485; glycine cleavage system T protein (aminomethyltransferase): gcvT.

## Further reactions
  Links Enzyme N6-(dihydrolipoyl)lysine + 2-Methylpropanoyl-CoA and [Dihydrolipoyllysine-residue (2-methylpropanoyl)transferase] S-(2-methylpropanoyl)dihydrolipoyllysine. 2-Methylpropanoyl-CoA + Enzyme N6-(dihydrolipoyl)lysine <=> CoA + [Dihydrolipoyllysine-residue (2-methylpropanoyl)transferase] S-(2-methylpropanoyl)dihydrolipoyllysine (R02662, EC 2.3.1.168). Catalysed by 2-oxoisovalerate dehydrogenase E2 component (dihydrolipoyl transacylase): JV59_18485.
  Links Enzyme N6-(dihydrolipoyl)lysine + (S)-2-Methylbutanoyl-CoA and [Dihydrolipoyllysine-residue (2-methylpropanoyl)transferase] S-(2-methylbutanoyl)dihydrolipoyllysine. (S)-2-Methylbutanoyl-CoA + Enzyme N6-(dihydrolipoyl)lysine <=> CoA + [Dihydrolipoyllysine-residue (2-methylpropanoyl)transferase] S-(2-methylbutanoyl)dihydrolipoyllysine (R03174, EC 2.3.1.168). Catalysed by 2-oxoisovalerate dehydrogenase E2 component (dihydrolipoyl transacylase): JV59_18485.
  Links Enzyme N6-(dihydrolipoyl)lysine + 3-Methylbutanoyl-CoA and [Dihydrolipoyllysine-residue (2-methylpropanoyl)transferase] S-(3-methylbutanoyl)dihydrolipoyllysine. 3-Methylbutanoyl-CoA + Enzyme N6-(dihydrolipoyl)lysine <=> CoA + [Dihydrolipoyllysine-residue (2-methylpropanoyl)transferase] S-(3-methylbutanoyl)dihydrolipoyllysine (R04097, EC 2.3.1.168). Catalysed by 2-oxoisovalerate dehydrogenase E2 component (dihydrolipoyl transacylase): JV59_18485.
  2-Oxoglutarate + Thiamin diphosphate => 3-Carboxy-1-hydroxypropyl-ThPP. 2-Oxoglutarate + Thiamin diphosphate <=> 3-Carboxy-1-hydroxypropyl-ThPP + CO2 (R00621, EC 1.2.4.2). Catalysed by 2-oxoglutarate dehydrogenase E1 component: JV59_35495.
  3-Carboxy-1-hydroxypropyl-ThPP + Enzyme N6-(lipoyl)lysine <=> [Dihydrolipoyllysine-residue succinyltransferase] S-succinyldihydrolipoyllysine + Thiamin diphosphate (R03316, EC 1.2.4.2). Catalysed by 2-oxoglutarate dehydrogenase E1 component: JV59_35495.
  Links Thiamin diphosphate + 3-Methyl-2-oxobutanoic acid and 2-Methyl-1-hydroxypropyl-ThPP. 3-Methyl-2-oxobutanoic acid + Thiamin diphosphate <=> 2-Methyl-1-hydroxypropyl-ThPP + CO2 (R07599, EC 1.2.4.4). Catalysed by 2-oxoisovalerate dehydrogenase E1 component subunit alpha: JV59_18495; 2-oxoisovalerate dehydrogenase E1 component subunit beta: JV59_18490.
  Links 2-Methyl-1-hydroxypropyl-ThPP + Enzyme N6-(lipoyl)lysine and Thiamin diphosphate + [Dihydrolipoyllysine-residue (2-methylpropanoyl)transferase] S-(2-methylpropanoyl)dihydrolipoyllysine. 2-Methyl-1-hydroxypropyl-ThPP + Enzyme N6-(lipoyl)lysine <=> [Dihydrolipoyllysine-residue (2-methylpropanoyl)transferase] S-(2-methylpropanoyl)dihydrolipoyllysine + Thiamin diphosphate (R07600, EC 1.2.4.4). Catalysed by 2-oxoisovalerate dehydrogenase E1 component subunit alpha: JV59_18495; 2-oxoisovalerate dehydrogenase E1 component subunit beta: JV59_18490.
  Links Thiamin diphosphate + 4-Methyl-2-oxopentanoate and 3-Methyl-1-hydroxybutyl-ThPP. 4-Methyl-2-oxopentanoate + Thiamin diphosphate <=> 3-Methyl-1-hydroxybutyl-ThPP + CO2 (R07601, EC 1.2.4.4). Catalysed by 2-oxoisovalerate dehydrogenase E1 component subunit alpha: JV59_18495; 2-oxoisovalerate dehydrogenase E1 component subunit beta: JV59_18490.
  Links 3-Methyl-1-hydroxybutyl-ThPP + Enzyme N6-(lipoyl)lysine and Thiamin diphosphate + [Dihydrolipoyllysine-residue (2-methylpropanoyl)transferase] S-(3-methylbutanoyl)dihydrolipoyllysine. 3-Methyl-1-hydroxybutyl-ThPP + Enzyme N6-(lipoyl)lysine <=> [Dihydrolipoyllysine-residue (2-methylpropanoyl)transferase] S-(3-methylbutanoyl)dihydrolipoyllysine + Thiamin diphosphate (R07602, EC 1.2.4.4). Catalysed by 2-oxoisovalerate dehydrogenase E1 component subunit alpha: JV59_18495; 2-oxoisovalerate dehydrogenase E1 component subunit beta: JV59_18490.
  Links Thiamin diphosphate + (S)-3-Methyl-2-oxopentanoic acid and 2-Methyl-1-hydroxybutyl-ThPP. (S)-3-Methyl-2-oxopentanoic acid + Thiamin diphosphate <=> 2-Methyl-1-hydroxybutyl-ThPP + CO2 (R07603, EC 1.2.4.4). Catalysed by 2-oxoisovalerate dehydrogenase E1 component subunit alpha: JV59_18495; 2-oxoisovalerate dehydrogenase E1 component subunit beta: JV59_18490.
  Links 2-Methyl-1-hydroxybutyl-ThPP + Enzyme N6-(lipoyl)lysine and Thiamin diphosphate + [Dihydrolipoyllysine-residue (2-methylpropanoyl)transferase] S-(2-methylbutanoyl)dihydrolipoyllysine. 2-Methyl-1-hydroxybutyl-ThPP + Enzyme N6-(lipoyl)lysine <=> [Dihydrolipoyllysine-residue (2-methylpropanoyl)transferase] S-(2-methylbutanoyl)dihydrolipoyllysine + Thiamin diphosphate (R07604, EC 1.2.4.4). Catalysed by 2-oxoisovalerate dehydrogenase E1 component subunit alpha: JV59_18495; 2-oxoisovalerate dehydrogenase E1 component subunit beta: JV59_18490.
  [Dihydrolipoyllysine-residue succinyltransferase] S-glutaryldihydrolipoyllysine => Enzyme N6-(dihydrolipoyl)lysine + Glutaryl-CoA. Glutaryl-CoA + Enzyme N6-(dihydrolipoyl)lysine <=> CoA + [Dihydrolipoyllysine-residue succinyltransferase] S-glutaryldihydrolipoyllysine (R02571, EC 2.3.1.61). Catalysed by 2-oxoglutarate dehydrogenase E2 component (dihydrolipoamide succinyltransferase): JV59_35490.
  [Dihydrolipoyllysine-residue succinyltransferase] S-succinyldihydrolipoyllysine => Succinyl-CoA + Enzyme N6-(dihydrolipoyl)lysine. Succinyl-CoA + Enzyme N6-(dihydrolipoyl)lysine <=> CoA + [Dihydrolipoyllysine-residue succinyltransferase] S-succinyldihydrolipoyllysine (R02570, EC 2.3.1.61). Catalysed by 2-oxoglutarate dehydrogenase E2 component (dihydrolipoamide succinyltransferase): JV59_35490.

## Modules complete in this genome
  Pyruvate oxidation, pyruvate => acetyl-CoA (M00307)
